Pathway: Microbial metabolism in diverse environments - Ralstonia solanacearum CFBP2957 (part 1 of 2)
KEGG pathway rsc01120
Organism: Ralstonia solanacearum CFBP2957 (Prokaryotes > Bacteria > Betaproteobacteria > Ralstonia)
Projected from a reference pathway through KEGG orthologs, so not all of it need apply to this organism.
Class: Pathway map

Benzoate degradation, benzoate => catechol / methylbenzoate => methylcatechol (module M00551, complete in this genome)
(1) Benzoate <=> (1R,6S)-1,6-Dihydroxycyclohexa-2,4-diene-1-carboxylate. Benzoate + NADH + H+ + Oxygen <=> (1R,6S)-1,6-Dihydroxycyclohexa-2,4-diene-1-carboxylate + NAD+ (R05621, EC 1.14.12.10). Catalysed by benzoate/toluate 1,2-dioxygenase subunit alpha: benA (RCFBP_11862); benzoate/toluate 1,2-dioxygenase subunit beta: benB (RCFBP_11861); benzoate/toluate 1,2-dioxygenase reductase component: benC (RCFBP_11860).
(2) (1R,6S)-1,6-Dihydroxycyclohexa-2,4-diene-1-carboxylate <=> Catechol. (1R,6S)-1,6-Dihydroxycyclohexa-2,4-diene-1-carboxylate + NAD+ <=> Catechol + NADH + CO2 + H+ (R00813, EC 1.3.1.25). Catalysed by dihydroxycyclohexadiene carboxylate dehydrogenase: benD (RCFBP_11859).
(3) New starting compound: Toluate <=> cis-1,2-Dihydroxy-4-methylcyclohexa-3,5-diene-1-carboxylate. Toluate + Oxygen + NADH + H+ <=> cis-1,2-Dihydroxy-4-methylcyclohexa-3,5-diene-1-carboxylate + NAD+ (R05290, EC 1.14.12.-). Catalysed by benzoate/toluate 1,2-dioxygenase subunit alpha: benA; benzoate/toluate 1,2-dioxygenase subunit beta: benB; benzoate/toluate 1,2-dioxygenase reductase component: benC.
(4) cis-1,2-Dihydroxy-4-methylcyclohexa-3,5-diene-1-carboxylate <=> 4-Methylcatechol. cis-1,2-Dihydroxy-4-methylcyclohexa-3,5-diene-1-carboxylate + NAD+ <=> 4-Methylcatechol + CO2 + NADH + H+ (R05292, EC 1.3.1.67). Catalysed by dihydroxycyclohexadiene carboxylate dehydrogenase: benD.
(5) New starting compound: o-Toluate <=> 1,2-Dihydroxy-6-methylcyclohexa-3,5-dienecarboxylate. o-Toluate + Oxygen + NADH + H+ <=> 1,2-Dihydroxy-6-methylcyclohexa-3,5-dienecarboxylate + NAD+ (R05428, EC 1.14.12.-). Catalysed by benzoate/toluate 1,2-dioxygenase subunit alpha: benA; benzoate/toluate 1,2-dioxygenase subunit beta: benB; benzoate/toluate 1,2-dioxygenase reductase component: benC.
(6) 1,2-Dihydroxy-6-methylcyclohexa-3,5-dienecarboxylate <=> 2,3-Dihydroxytoluene. 1,2-Dihydroxy-6-methylcyclohexa-3,5-dienecarboxylate + NAD+ <=> 2,3-Dihydroxytoluene + NADH + CO2 + H+ (R05314, EC 1.3.1.68). Catalysed by dihydroxycyclohexadiene carboxylate dehydrogenase: benD.
(7) New starting compound: m-Methylbenzoate <=> 1,6-Dihydroxy-5-methylcyclohexa-2,4-dienecarboxylate. m-Methylbenzoate + NADH + Oxygen + H+ <=> 1,6-Dihydroxy-5-methylcyclohexa-2,4-dienecarboxylate + NAD+ (R05665, EC 1.14.12.-). Catalysed by benzoate/toluate 1,2-dioxygenase subunit alpha: benA; benzoate/toluate 1,2-dioxygenase subunit beta: benB; benzoate/toluate 1,2-dioxygenase reductase component: benC.
(8) 1,6-Dihydroxy-5-methylcyclohexa-2,4-dienecarboxylate <=> 2,3-Dihydroxytoluene. 1,6-Dihydroxy-5-methylcyclohexa-2,4-dienecarboxylate + NAD+ <=> 2,3-Dihydroxytoluene + CO2 + NADH + H+ (R05309, EC 1.3.1.-). Catalysed by dihydroxycyclohexadiene carboxylate dehydrogenase: benD.

Pentose phosphate pathway, non-oxidative phase, fructose-6P => ribose-5P (module M00007, complete in this genome)
(1) D-Fructose 6-phosphate + D-Glyceraldehyde 3-phosphate <=> D-Erythrose 4-phosphate + D-Xylulose 5-phosphate (R01067, EC 2.2.1.1). Catalysed by transketolase: tktA (RCFBP_10699).
(2) D-Erythrose 4-phosphate + D-Fructose 6-phosphate <=> Sedoheptulose 7-phosphate + D-Glyceraldehyde 3-phosphate. Sedoheptulose 7-phosphate + D-Glyceraldehyde 3-phosphate <=> D-Erythrose 4-phosphate + D-Fructose 6-phosphate (R08575, EC 2.2.1.2). Catalysed by transaldolase: tal (RCFBP_20202).
(3) Sedoheptulose 7-phosphate + D-Glyceraldehyde 3-phosphate <=> D-Ribose 5-phosphate + D-Xylulose 5-phosphate (R01641, EC 2.2.1.1). Catalysed by transketolase: tktA.
(4) D-Xylulose 5-phosphate <=> D-Ribulose 5-phosphate. D-Ribulose 5-phosphate <=> D-Xylulose 5-phosphate (R01529, EC 5.1.3.1). Catalysed by ribulose-phosphate 3-epimerase: rpe (RCFBP_10578).
(5) D-Ribulose 5-phosphate <=> D-Ribose 5-phosphate. D-Ribose 5-phosphate <=> D-Ribulose 5-phosphate (R01056, EC 5.3.1.6). Catalysed by ribose 5-phosphate isomerase A: rpiA (RCFBP_20201).

Methylcitrate cycle (module M00982, complete in this genome)
(1) Oxaloacetate + Propanoyl-CoA <=> 2-Methylcitrate. 2-Methylcitrate + CoA <=> Propanoyl-CoA + Oxaloacetate + H2O (R00931, EC 2.3.3.5). Catalysed by 2-methylcitrate synthase: prpC (RCFBP_11384).
(2) 2-Methylcitrate <=> 2-Methyl-trans-aconitate. Reaction R11263. No gene is listed for this step.
(3) 2-Methyl-trans-aconitate <=> (Z)-But-2-ene-1,2,3-tricarboxylate. Reaction R11264. No gene is listed for this step.
  Alternative to steps 2-3: 2-Methylcitrate <=> (Z)-But-2-ene-1,2,3-tricarboxylate. 2-Methylcitrate <=> (Z)-But-2-ene-1,2,3-tricarboxylate + H2O (R04424, EC 4.2.1.79). Catalysed by 2-methylcitrate dehydratase: prpD (RCFBP_11382).
(4) (Z)-But-2-ene-1,2,3-tricarboxylate <=> (2S,3R)-3-Hydroxybutane-1,2,3-tricarboxylate. (2S,3R)-3-Hydroxybutane-1,2,3-tricarboxylate <=> (Z)-But-2-ene-1,2,3-tricarboxylate + H2O (R04425, EC 4.2.1.99). Catalysed by aconitate hydratase A / 2-methylisocitrate dehydratase: acnA (RCFBP_11381), acnA (RCFBP_20809).
(5) (2S,3R)-3-Hydroxybutane-1,2,3-tricarboxylate <=> Succinate. (2S,3R)-3-Hydroxybutane-1,2,3-tricarboxylate <=> Pyruvate + Succinate (R00409, EC 4.1.3.30). Catalysed by isocitrate/methylisocitrate lyase: aceA (RCFBP_20071); methylisocitrate lyase: prpB (RCFBP_11385).
(6) Succinate <=> Fumarate. Quinone + Succinate <=> Hydroquinone + Fumarate (R02164, EC 1.3.5.1). Catalysed by succinate dehydrogenase flavoprotein subunit: sdhA (RCFBP_11391); succinate dehydrogenase iron-sulfur subunit: sdhB (RCFBP_11392); succinate dehydrogenase cytochrome b subunit: sdhC (RCFBP_11389); succinate dehydrogenase membrane anchor subunit: sdhD (RCFBP_11390).
(7) Fumarate <=> (S)-Malate. (S)-Malate <=> Fumarate + H2O (R01082, EC 4.2.1.2). Catalysed by fumarate hydratase, class I: fumA (RCFBP_11429).
(8) (S)-Malate <=> Oxaloacetate. (S)-Malate + NAD+ <=> Oxaloacetate + NADH + H+ (R00342, EC 1.1.1.37). Catalysed by malate dehydrogenase: mdh (RCFBP_11387).

Catechol ortho-cleavage, catechol => 3-oxoadipate (module M00568, complete in this genome)
(1) Catechol <=> cis,cis-Muconate. Catechol + Oxygen <=> cis,cis-Muconate (R00817, EC 1.13.11.1). Catalysed by catechol 1,2-dioxygenase: catA (RCFBP_11863).
(2) cis,cis-Muconate <=> (S)-5-Oxo-2,5-dihydrofuran-2-acetate (R06989, EC 5.5.1.1). Catalysed by muconate cycloisomerase: catB (RCFBP_11865).
(3) (S)-5-Oxo-2,5-dihydrofuran-2-acetate <=> 2-Oxo-2,3-dihydrofuran-5-acetate (R06990, EC 5.3.3.4). Catalysed by muconolactone D-isomerase: catC (RCFBP_11864).
(4) 2-Oxo-2,3-dihydrofuran-5-acetate <=> 3-Oxoadipate. 2-Oxo-2,3-dihydrofuran-5-acetate + H2O <=> 3-Oxoadipate (R02991, EC 3.1.1.24). Catalysed by 3-oxoadipate enol-lactonase: pcaD (RCFBP_11145), RCFBP_21193.

Reductive pentose phosphate cycle (Calvin cycle) (module M00165, partly present)
(1) CO2 + D-Ribulose 1,5-bisphosphate <=> 3-Phospho-D-glycerate. Reaction R00024. No gene is listed for this step.
(2) 3-Phospho-D-glycerate <=> 3-Phospho-D-glyceroyl phosphate. ATP + 3-Phospho-D-glycerate <=> ADP + 3-Phospho-D-glyceroyl phosphate (R01512, EC 2.7.2.3). Catalysed by phosphoglycerate kinase: pgk (RCFBP_20903).
(3) 3-Phospho-D-glyceroyl phosphate <=> D-Glyceraldehyde 3-phosphate. D-Glyceraldehyde 3-phosphate + Orthophosphate + NAD+ <=> 3-Phospho-D-glyceroyl phosphate + NADH + H+ (R01061, EC 1.2.1.12). Catalysed by glyceraldehyde 3-phosphate dehydrogenase (phosphorylating): gapA (RCFBP_10700).
(4) D-Glyceraldehyde 3-phosphate <=> Glycerone phosphate (R01015, EC 5.3.1.1). Catalysed by triosephosphate isomerase (TIM): tpiA (RCFBP_11324).
(5) D-Glyceraldehyde 3-phosphate + Glycerone phosphate <=> D-Fructose 1,6-bisphosphate. D-Fructose 1,6-bisphosphate <=> Glycerone phosphate + D-Glyceraldehyde 3-phosphate (R01068, EC 4.1.2.13). Catalysed by fructose-bisphosphate aldolase, class II: fbaA (RCFBP_20901).
(6) D-Fructose 1,6-bisphosphate <=> D-Fructose 6-phosphate. D-Fructose 1,6-bisphosphate + H2O <=> D-Fructose 6-phosphate + Orthophosphate (R00762, EC 3.1.3.11). Catalysed by fructose-1,6-bisphosphatase I: fbp (RCFBP_11268).
(7) D-Fructose 6-phosphate + D-Glyceraldehyde 3-phosphate <=> D-Erythrose 4-phosphate + D-Xylulose 5-phosphate. Reaction R01067 (tktA), as in step 1 of module M00007.
(8) D-Erythrose 4-phosphate + Glycerone phosphate <=> Sedoheptulose 1,7-bisphosphate. Sedoheptulose 1,7-bisphosphate <=> Glycerone phosphate + D-Erythrose 4-phosphate (R01829, EC 4.1.2.13). Catalysed by fructose-bisphosphate aldolase, class II: fbaA.
(9) From the product of step 7: D-Erythrose 4-phosphate + D-Fructose 6-phosphate <=> Sedoheptulose 7-phosphate + D-Glyceraldehyde 3-phosphate. Reaction R08575 (tal), as in step 2 of module M00007.
(10) From the product of step 8: Sedoheptulose 1,7-bisphosphate <=> Sedoheptulose 7-phosphate. Reaction R01845. No gene is listed for this step.
(11) Sedoheptulose 7-phosphate + D-Glyceraldehyde 3-phosphate <=> D-Ribose 5-phosphate + D-Xylulose 5-phosphate. Reaction R01641 (tktA), as in step 3 of module M00007.
(12) D-Ribose 5-phosphate <=> D-Ribulose 5-phosphate. Reaction R01056 (rpiA), as in step 5 of module M00007.
(13) From the product of step 11: D-Xylulose 5-phosphate <=> D-Ribulose 5-phosphate. Reaction R01529 (rpe), as in step 4 of module M00007.
(14) D-Ribulose 5-phosphate <=> D-Ribulose 1,5-bisphosphate. Reaction R01523. No gene is listed for this step.

Reductive citrate cycle (Arnon-Buchanan cycle) (module M00173, partly present)
(1) Acetyl-CoA <=> Pyruvate. Reaction R01196 or R10866. No gene is listed for this step.
(2) Pyruvate <=> Phosphoenolpyruvate. ATP + Pyruvate + H2O <=> AMP + Phosphoenolpyruvate + Orthophosphate (R00199, EC 2.7.9.2). Catalysed by pyruvate, water dikinase: ppsA (RCFBP_20012).
(3) Phosphoenolpyruvate <=> Oxaloacetate. Orthophosphate + Oxaloacetate <=> H2O + Phosphoenolpyruvate + CO2 (R00345, EC 4.1.1.31). Catalysed by phosphoenolpyruvate carboxylase: ppc (RCFBP_11073).
(4) Oxaloacetate <=> (S)-Malate. Reaction R00342 (mdh), as in step 8 of module M00982.
(5) (S)-Malate <=> Fumarate. Reaction R01082 (fumA), as in step 7 of module M00982.
(6) Fumarate <=> Succinate. Reaction R02164 (sdhA, sdhB, sdhC, sdhD), as in step 6 of module M00982.
(7) Succinate <=> Succinyl-CoA. ATP + Succinate + CoA <=> ADP + Orthophosphate + Succinyl-CoA (R00405, EC 6.2.1.5). Catalysed by succinyl-CoA synthetase alpha subunit: sucD (RCFBP_20919); succinyl-CoA synthetase beta subunit: sucC (RCFBP_20920).
(8) Succinyl-CoA <=> 2-Oxoglutarate. Reaction R01197. No gene is listed for this step.
(9) 2-Oxoglutarate <=> Isocitrate. Isocitrate + NADP+ <=> 2-Oxoglutarate + CO2 + NADPH + H+ (R00267, EC 1.1.1.42). Catalysed by isocitrate dehydrogenase: icd (RCFBP_10910).
(10) Isocitrate <=> cis-Aconitate. Isocitrate <=> cis-Aconitate + H2O (R01900, EC 4.2.1.3). Catalysed by aconitate hydratase: acnA.
(11) cis-Aconitate <=> Citrate. Citrate <=> cis-Aconitate + H2O (R01325, EC 4.2.1.3). Catalysed by aconitate hydratase: acnA.
(12) Citrate <=> (3S)-Citryl-CoA. Reaction R01322. No gene is listed for this step.
(13) (3S)-Citryl-CoA <=> Oxaloacetate + Acetyl-CoA. Reaction R00354. No gene is listed for this step.

Pentose phosphate pathway (Pentose phosphate cycle) (module M00004, partly present)
(1) beta-D-Glucose 6-phosphate <=> D-Glucono-1,5-lactone 6-phosphate. Reaction R02736 or R10907. No gene is listed for this step.
(2) D-Glucono-1,5-lactone 6-phosphate <=> 6-Phospho-D-gluconate. D-Glucono-1,5-lactone 6-phosphate + H2O <=> 6-Phospho-D-gluconate (R02035, EC 3.1.1.31). Catalysed by 6-phosphogluconolactonase: RCFBP_20808, RCFBP_21396.
(3) 6-Phospho-D-gluconate <=> D-Ribulose 5-phosphate. Reaction R01528 or R10221. No gene is listed for this step.
(4) D-Ribulose 5-phosphate <=> D-Xylulose 5-phosphate. Reaction R01529 (rpe), as in step 4 of module M00007.
(5) From the product of step 3: D-Ribulose 5-phosphate <=> D-Ribose 5-phosphate. Reaction R01056 (rpiA), as in step 5 of module M00007.
(6) D-Ribose 5-phosphate + D-Xylulose 5-phosphate <=> Sedoheptulose 7-phosphate + D-Glyceraldehyde 3-phosphate. Reaction R01641 (tktA), as in step 3 of module M00007.
(7) Sedoheptulose 7-phosphate + D-Glyceraldehyde 3-phosphate <=> D-Erythrose 4-phosphate + D-Fructose 6-phosphate. Reaction R08575 (tal), as in step 2 of module M00007.
(8) D-Erythrose 4-phosphate + D-Xylulose 5-phosphate <=> D-Fructose 6-phosphate + D-Glyceraldehyde 3-phosphate. Reaction R01067 (tktA), as in step 1 of module M00007.
(9) D-Fructose 6-phosphate <=> alpha-D-Glucose 6-phosphate. alpha-D-Glucose 6-phosphate <=> D-Fructose 6-phosphate (R13199, EC 5.3.1.9). Catalysed by glucose-6-phosphate isomerase: pgi (RCFBP_11677).
(10) alpha-D-Glucose 6-phosphate <=> beta-D-Glucose 6-phosphate (R02739, EC 5.3.1.9). Catalysed by glucose-6-phosphate isomerase: pgi.

Formaldehyde assimilation, serine pathway (module M00346, partly present)
(1) Glycine <=> L-Serine. 5,10-Methylenetetrahydrofolate + Glycine + H2O <=> Tetrahydrofolate + L-Serine (R00945, EC 2.1.2.1). Catalysed by glycine hydroxymethyltransferase: glyA (RCFBP_20684).
(2) L-Serine <=> Hydroxypyruvate. Reaction R00588. No gene is listed for this step.
(3) Hydroxypyruvate <=> D-Glycerate. D-Glycerate + NAD+ <=> Hydroxypyruvate + NADH + H+ (R01388, EC 1.1.1.81). Catalysed by glyoxylate/hydroxypyruvate/2-ketogluconate reductase: gyaR (RCFBP_20446); glyoxylate/hydroxypyruvate reductase: RCFBP_21231.
(4) D-Glycerate <=> 2-Phospho-D-glycerate. D-Glycerate + ATP <=> 2-Phospho-D-glycerate + ADP (R08572, EC 2.7.1.165). Catalysed by glycerate 2-kinase: ttuD (RCFBP_10195), ttuD (RCFBP_20996).
(5) 2-Phospho-D-glycerate <=> Phosphoenolpyruvate. 2-Phospho-D-glycerate <=> Phosphoenolpyruvate + H2O (R00658, EC 4.2.1.11). Catalysed by enolase 1/2/3: eno (RCFBP_20305).
(6) Phosphoenolpyruvate <=> Oxaloacetate. Reaction R00345 (ppc), as in step 3 of module M00173.
(7) Oxaloacetate <=> (S)-Malate. Reaction R00342 (mdh), as in step 8 of module M00982.
(8) (S)-Malate <=> L-Malyl-CoA. Reaction R01256. No gene is listed for this step.
(9) L-Malyl-CoA <=> Glyoxylate. Reaction R00473. No gene is listed for this step.
(10) Glyoxylate <=> Glycine. Reaction R00588. No gene is listed for this step.

Phenylacetate degradation, phenylaxetate => acetyl-CoA/succinyl-CoA (module M00878, partly present)
(1) Phenylacetic acid <=> Phenylacetyl-CoA. ATP + Phenylacetic acid + CoA <=> AMP + Diphosphate + Phenylacetyl-CoA (R02539, EC 6.2.1.30). Catalysed by phenylacetate-CoA ligase: paaK (RCFBP_10583).
(2) Phenylacetyl-CoA <=> 2-(1,2-Epoxy-1,2-dihydrophenyl)acetyl-CoA. Reaction R09838. No gene is listed for this step.
(3) 2-(1,2-Epoxy-1,2-dihydrophenyl)acetyl-CoA <=> 2-Oxepin-2(3H)-ylideneacetyl-CoA (R09837, EC 5.3.3.18). Catalysed by 2-(1,2-epoxy-1,2-dihydrophenyl)acetyl-CoA isomerase: paaG (RCFBP_10585).
(4) 2-Oxepin-2(3H)-ylideneacetyl-CoA <=> 3-Oxo-5,6-dehydrosuberyl-CoA semialdehyde. Reaction R09836. No gene is listed for this step.
(5) 3-Oxo-5,6-dehydrosuberyl-CoA semialdehyde <=> 3-Oxo-5,6-dehydrosuberyl-CoA. Reaction R09820. No gene is listed for this step.
(6) 3-Oxo-5,6-dehydrosuberyl-CoA <=> 5-Carboxy-2-pentenoyl-CoA. 3-Oxo-5,6-dehydrosuberyl-CoA + CoA <=> 5-Carboxy-2-pentenoyl-CoA + Acetyl-CoA (R09839, EC 2.3.1.223). Catalysed by 2-(1,2-epoxy-1,2-dihydrophenyl)acetyl-CoA isomerase: paaG.
(7) 5-Carboxy-2-pentenoyl-CoA <=> (3S)-3-Hydroxyadipyl-CoA. 5-Carboxy-2-pentenoyl-CoA + H2O <=> (3S)-3-Hydroxyadipyl-CoA (R06942, EC 4.2.1.17). Catalysed by enoyl-CoA hydratase: paaF (RCFBP_10586).
(8) (3S)-3-Hydroxyadipyl-CoA <=> 3-Oxoadipyl-CoA. (3S)-3-Hydroxyadipyl-CoA + NAD+ <=> 3-Oxoadipyl-CoA + NADH + H+ (R06941, EC 1.1.1.157). Catalysed by 3-hydroxybutyryl-CoA dehydrogenase: paaH (RCFBP_11371), RCFBP_21250.
(9) 3-Oxoadipyl-CoA <=> Succinyl-CoA. Succinyl-CoA + Acetyl-CoA <=> CoA + 3-Oxoadipyl-CoA (R00829, EC 2.3.1.16, 2.3.1.174). Catalysed by acetyl-CoA acyltransferase: fadA (RCFBP_21009); 3-oxoadipyl-CoA thiolase: pcaF (RCFBP_11143).

Assimilatory sulfate reduction, sulfate => H2S (module M00176, partly present)
(1) Sulfate <=> Adenylyl sulfate. ATP + Sulfate <=> Diphosphate + Adenylyl sulfate (R00529, EC 2.7.7.4). Catalysed by sulfate adenylyltransferase subunit 1: cysN (RCFBP_11005); sulfate adenylyltransferase subunit 2: cysD (RCFBP_11004).
(2) Adenylyl sulfate <=> 3'-Phosphoadenylyl sulfate. ATP + Adenylyl sulfate <=> ADP + 3'-Phosphoadenylyl sulfate (R00509, EC 2.7.1.25). Catalysed by adenylylsulfate kinase: cysC (RCFBP_10261).
(3) 3'-Phosphoadenylyl sulfate <=> Sulfite. Thioredoxin + 3'-Phosphoadenylyl sulfate <=> Thioredoxin disulfide + Sulfite + Adenosine 3',5'-bisphosphate (R02021, EC 1.8.4.8). Catalysed by phosphoadenosine phosphosulfate reductase: cysH (RCFBP_11003).
(4) Sulfite <=> Hydrogen sulfide. Hydrogen sulfide + 3 NADP+ + 3 H2O <=> Sulfite + 3 NADPH + 3 H+ (R00858, EC 1.8.1.2). Catalysed by sulfite reductase (NADPH) hemoprotein beta-component: cysI (RCFBP_11001).

Dimethylsulfoniopropionate (DMSP) degradation, demethylation pathway, DMSP => methanethiol (module M00990, partly present)
(1) S,S-Dimethyl-beta-propiothetin <=> 3-(Methylthio)propanoate. Reaction R10333. No gene is listed for this step.
(2) 3-(Methylthio)propanoate <=> 3-(Methylthio)propanoyl-CoA. ATP + 3-(Methylthio)propanoate + CoA <=> AMP + Diphosphate + 3-(Methylthio)propanoyl-CoA (R10820, EC 6.2.1.44). Catalysed by 3-(methylthio)propionyl---CoA ligase: alkK (RCFBP_11758).
(3) 3-(Methylthio)propanoyl-CoA <=> 3-(Methylthio)acryloyl-CoA. 3-(Methylthio)propanoyl-CoA + Acceptor <=> 3-(Methylthio)acryloyl-CoA + Reduced acceptor (R11130, EC 1.3.99.41). Catalysed by 3-(methylsulfanyl)propanoyl-CoA dehydrogenase: RCFBP_20556, RCFBP_21011.
(4) 3-(Methylthio)acryloyl-CoA <=> Methanethiol + Acetaldehyde. Reaction R10936. No gene is listed for this step.

Further reactions
  Acetyl-CoA <=> Malonyl-CoA. ATP + Acetyl-CoA + HCO3- <=> ADP + Orthophosphate + Malonyl-CoA (R00742, EC 6.4.1.2). Catalysed by acetyl-CoA carboxylase, biotin carboxylase subunit: accC (RCFBP_10674); acetyl-CoA carboxylase carboxyl transferase subunit alpha: accA (RCFBP_20264); acetyl-CoA carboxylase carboxyl transferase subunit beta: accD (RCFBP_11406); acetyl-CoA carboxylase biotin carboxyl carrier protein: accB (RCFBP_10675).
  3-Hydroxypropionyl-CoA <=> Propenoyl-CoA. 3-Hydroxypropionyl-CoA <=> Propenoyl-CoA + H2O (R03045, EC 4.2.1.17). Catalysed by enoyl-CoA hydratase: paaF.
  Propenoyl-CoA <=> Propanoyl-CoA. Propanoyl-CoA + NADP+ <=> Propenoyl-CoA + NADPH + H+ (R00919, EC 1.3.1.-). Catalysed by acrylyl-CoA reductase (NADPH): RCFBP_10565.
  Crotonoyl-CoA <=> (S)-3-Hydroxybutanoyl-CoA. (S)-3-Hydroxybutanoyl-CoA <=> Crotonoyl-CoA + H2O (R03026, EC 4.2.1.17). Catalysed by enoyl-CoA hydratase: paaF.
  (S)-3-Hydroxybutanoyl-CoA <=> Acetoacetyl-CoA. (S)-3-Hydroxybutanoyl-CoA + NAD+ <=> Acetoacetyl-CoA + NADH + H+ (R01975, EC 1.1.1.35). Catalysed by 3-hydroxyacyl-CoA dehydrogenase: fadB (RCFBP_11768), RCFBP_21010.
  Acetoacetyl-CoA <=> Acetyl-CoA. 2 Acetyl-CoA <=> CoA + Acetoacetyl-CoA (R00238, EC 2.3.1.16, 2.3.1.9). Catalysed by acetyl-CoA C-acetyltransferase: phaA (RCFBP_11640), phaA (RCFBP_11645), RCFBP_11770, RCFBP_21217; acetyl-CoA acyltransferase: fadA.
  2-Hydroxymuconate <=> gamma-Oxalocrotonate (R03966, EC 5.3.2.6). Catalysed by 4-oxalocrotonate tautomerase: RCFBP_20608.
  2-Hydroxy-5-methyl-cis,cis-muconate <=> 2-Oxo-5-methyl-cis-muconate (R05389, EC 5.3.2.6). Catalysed by 4-oxalocrotonate tautomerase: RCFBP_20608.
  Acetoacetyl-CoA <=> (R)-3-Hydroxybutanoyl-CoA. (R)-3-Hydroxybutanoyl-CoA + NADP+ <=> Acetoacetyl-CoA + NADPH + H+ (R01977, EC 1.1.1.36). Catalysed by acetoacetyl-CoA reductase: phaB (RCFBP_10870), phaB (RCFBP_11641).
  Oxaloacetate + Acetyl-CoA <=> Citrate. Citrate + CoA <=> Acetyl-CoA + H2O + Oxaloacetate (R00351, EC 2.3.3.1, 2.3.3.5). Catalysed by citrate synthase: gltA (RCFBP_11394); 2-methylcitrate synthase: prpC.
  Isocitrate <=> Oxalosuccinate. Isocitrate + NADP+ <=> Oxalosuccinate + NADPH + H+ (R01899, EC 1.1.1.42). Catalysed by isocitrate dehydrogenase: icd.
  Oxalosuccinate <=> 2-Oxoglutarate. Oxalosuccinate <=> 2-Oxoglutarate + CO2 (R00268, EC 1.1.1.42). Catalysed by isocitrate dehydrogenase: icd.
  2-Oxoglutarate <=> L-Glutamate. L-Glutamate + NADP+ + H2O <=> 2-Oxoglutarate + Ammonia + NADPH + H+ (R00248, EC 1.4.1.13, 1.4.1.3). Catalysed by glutamate dehydrogenase (NAD(P)+): gdhA (RCFBP_21004); glutamate synthase (NADPH) large chain: gltB (RCFBP_10485); glutamate synthase (NADPH) small chain: gltD (RCFBP_10486).
  5-Oxopentanoate <=> Glutarate. 5-Oxopentanoate + NAD+ + H2O <=> Glutarate + NADH + H+ (R02401, EC 1.2.1.20). Catalysed by succinate-semialdehyde dehydrogenase / glutarate-semialdehyde dehydrogenase: gabD (RCFBP_20706), gabD (RCFBP_21417).
  Glutarate <=> Glutaryl-CoA. Glutarate + Succinyl-CoA <=> Glutaryl-CoA + Succinate (R13035, EC 2.8.3.-). Catalysed by glutaryl-CoA transferase: RCFBP_20625.
  Glutaryl-CoA <=> Crotonoyl-CoA. Glutaryl-CoA + Electron-transferring flavoprotein <=> Crotonoyl-CoA + Reduced electron-transferring flavoprotein + CO2 (R02488, EC 1.3.8.6). Catalysed by glutaryl-CoA dehydrogenase: RCFBP_20659.
  Delta1-Piperideine-2-carboxylate <=> L-Pipecolate. L-Pipecolate + NADP+ <=> Delta1-Piperideine-2-carboxylate + NADPH + H+ (R02203, EC 1.5.1.1). Catalysed by 1-piperideine-2-carboxylate/1-pyrroline-2-carboxylate reductase [NAD(P)H]: RCFBP_10114.
  L-2-Aminoadipate 6-semialdehyde <=> L-2-Aminoadipate (R13037). Catalysed by L-aminoadipate-semialdehyde dehydrogenase: RCFBP_21293.
  trans-Cinnamate <=> cis-3-(3-Carboxyethenyl)-3,5-cyclohexadiene-1,2-diol. trans-Cinnamate + Oxygen + NADH + H+ <=> cis-3-(3-Carboxyethenyl)-3,5-cyclohexadiene-1,2-diol + NAD+ (R06783, EC 1.14.12.19). Catalysed by 3-phenylpropionate/trans-cinnamate dioxygenase ferredoxin reductase component: RCFBP_20194; 3-phenylpropionate/trans-cinnamate dioxygenase ferredoxin component: RCFBP_20191.
  Acetate <=> Acetyl-CoA. ATP + Acetate + CoA <=> AMP + Diphosphate + Acetyl-CoA (R00235, EC 6.2.1.1). Catalysed by acetyl-CoA synthetase: acsA (RCFBP_11432).
  10-Formyltetrahydrofolate <=> 5,10-Methenyltetrahydrofolate. 5,10-Methenyltetrahydrofolate + H2O <=> 10-Formyltetrahydrofolate + H+ (R01655, EC 3.5.4.9). Catalysed by methylenetetrahydrofolate dehydrogenase (NADP+) / methenyltetrahydrofolate cyclohydrolase: folD (RCFBP_11603).
  5,10-Methenyltetrahydrofolate <=> 5,10-Methylenetetrahydrofolate. 5,10-Methylenetetrahydrofolate + NADP+ <=> 5,10-Methenyltetrahydrofolate + NADPH (R01220, EC 1.5.1.5). Catalysed by methylenetetrahydrofolate dehydrogenase (NADP+) / methenyltetrahydrofolate cyclohydrolase: folD.
  5,10-Methylenetetrahydrofolate <=> 5-Methyltetrahydrofolate. 5-Methyltetrahydrofolate + NAD+ <=> 5,10-Methylenetetrahydrofolate + NADH + H+ (R07168, EC 1.5.1.54). Catalysed by methylenetetrahydrofolate reductase (NADH): metF (RCFBP_21352).
  (2R)-O-Phospho-3-sulfolactate <=> (2R)-3-Sulfolactate. (2R)-O-Phospho-3-sulfolactate + H2O <=> (2R)-3-Sulfolactate + Orthophosphate (R05789, EC 3.1.3.71). Catalysed by 2-phosphosulfolactate phosphatase: RCFBP_20154.
  (2R)-3-Sulfolactate <=> 3-Sulfopyruvate. (2R)-3-Sulfolactate + NAD+ <=> 3-Sulfopyruvate + NADH + H+ (R07136, EC 1.1.1.37). Catalysed by malate dehydrogenase: mdh.
  L-Aspartate <=> 4-Phospho-L-aspartate. ATP + L-Aspartate <=> ADP + 4-Phospho-L-aspartate (R00480, EC 2.7.2.4). Catalysed by aspartate kinase: lysC (RCFBP_20262).
  4-Phospho-L-aspartate <=> L-Aspartate 4-semialdehyde. L-Aspartate 4-semialdehyde + Orthophosphate + NADP+ <=> 4-Phospho-L-aspartate + NADPH + H+ (R02291, EC 1.2.1.11). Catalysed by aspartate-semialdehyde dehydrogenase: asd (RCFBP_11399).
  5-Carboxymethyl-2-hydroxymuconate <=> 5-Carboxy-2-oxohept-3-enedioate (R04379, EC 5.3.3.10). Catalysed by 5-carboxymethyl-2-hydroxymuconate isomerase: RCFBP_11007.
  (S)-Malate <=> Pyruvate + CO2. (S)-Malate + NADP+ <=> Pyruvate + CO2 + NADPH + H+ (R00216, EC 1.1.1.40). Catalysed by malate dehydrogenase (oxaloacetate-decarboxylating)(NADP+): maeB (RCFBP_10693), maeB (RCFBP_11271).
  Thiosulfate <=> Sulfate. Thiosulfate + 5 H2O + 8 Ferricytochrome c <=> 2 Sulfate + 8 Ferrocytochrome c + 10 H+ (R10151). Catalysed by L-cysteine S-thiosulfotransferase: RCFBP_10224; L-cysteine S-thiosulfotransferase: RCFBP_10225; S-sulfosulfanyl-L-cysteine sulfohydrolase: RCFBP_10227; sulfur-oxidizing protein SoxY: soxY (RCFBP_10221); sulfur-oxidizing protein SoxZ: soxZ (RCFBP_10222).
  Hydrogen sulfide <=> Sulfur. Hydrogen sulfide + 2 Ferricytochrome c <=> Sulfur + 2 Ferrocytochrome c + 2 H+ (R09499, EC 1.8.2.3). Catalysed by sulfide dehydrogenase [flavocytochrome c] flavoprotein chain: soxF (RCFBP_10218); cytochrome subunit of sulfide dehydrogenase: RCFBP_10217.
  Acetaldehyde <=> Acetate. Acetaldehyde + NAD+ + H2O <=> Acetate + NADH + H+ (R00710, EC 1.2.1.3). Catalysed by aldehyde dehydrogenase (NAD+): RCFBP_11081, RCFBP_11892.
  Acetaldehyde <=> Acetate. Acetaldehyde + NADP+ + H2O <=> Acetate + NADPH + H+ (R00711, EC 1.2.1.-). Catalysed by aldehyde dehydrogenase: aldA (RCFBP_10309).
  Glycolate <=> Glyoxylate. Glycolate + NADP+ <=> Glyoxylate + NADPH + H+ (R00465, EC 1.1.1.79). Catalysed by glyoxylate/hydroxypyruvate/2-ketogluconate reductase: gyaR; glyoxylate/hydroxypyruvate reductase: RCFBP_21231.
  Glycolate <=> Glyoxylate. Glycolate + Oxygen <=> Glyoxylate + Hydrogen peroxide (R00475, EC 1.1.3.15). Catalysed by glycolate dehydrogenase FAD-linked subunit: glcD (RCFBP_10782); glycolate dehydrogenase FAD-binding subunit: glcE (RCFBP_10781); glycolate dehydrogenase iron-sulfur subunit: glcF (RCFBP_10780).
  Glycolate <=> Glyoxylate. Glycolate + Acceptor <=> Glyoxylate + Reduced acceptor (R00476, EC 1.1.99.14). Catalysed by glycolate dehydrogenase FAD-linked subunit: glcD; glycolate dehydrogenase FAD-binding subunit: glcE; glycolate dehydrogenase iron-sulfur subunit: glcF.
  Fumarate + Acetoacetate <=> 4-Fumarylacetoacetate. Acetoacetate + Fumarate <=> 4-Fumarylacetoacetate + H2O (R01364, EC 3.7.1.2). Catalysed by fumarylacetoacetate (FAA) hydrolase: RCFBP_21190.
  (S)-Malate <=> Glyoxylate. (S)-Malate + CoA <=> Acetyl-CoA + H2O + Glyoxylate (R00472, EC 2.3.3.9). Catalysed by malate synthase: aceB (RCFBP_20067).
  Pyruvate <=> Phosphoenolpyruvate. ATP + Pyruvate <=> ADP + Phosphoenolpyruvate (R00200, EC 2.7.1.40). Catalysed by pyruvate kinase: ttuE (RCFBP_10194), pykA (RCFBP_20902).
  Pyruvate <=> Acetyl-CoA. Pyruvate + CoA + NAD+ <=> Acetyl-CoA + CO2 + NADH + H+ (R00209, EC 1.2.1.104). Catalysed by pyruvate dehydrogenase E1 component: pdhA (RCFBP_11606); dihydrolipoyl dehydrogenase: pdhL (RCFBP_11609), lpdA (RCFBP_20156); pyruvate dehydrogenase E2 component (dihydrolipoyllysine-residue acetyltransferase): pdhB (RCFBP_11607).
  Pyruvate + Succinate semialdehyde <=> 2,4-Dihydroxyhept-2-enedioate. Succinate semialdehyde + Pyruvate <=> 2,4-Dihydroxyhept-2-enedioate (R01647, EC 4.1.2.52). Catalysed by 4-hydroxy-2-oxoheptanedioate aldolase: hpaI (RCFBP_11598).
  Succinate semialdehyde <=> Succinate. Succinate semialdehyde + NAD+ + H2O <=> Succinate + NADH + H+ (R00713, EC 1.2.1.16). Catalysed by succinate-semialdehyde dehydrogenase / glutarate-semialdehyde dehydrogenase: gabD.
  Succinate semialdehyde <=> Succinate. Succinate semialdehyde + NADP+ + H2O <=> Succinate + NADPH + H+ (R00714, EC 1.2.1.16, 1.2.1.79). Catalysed by succinate-semialdehyde dehydrogenase / glutarate-semialdehyde dehydrogenase: gabD.
  (S)-3-Hydroxybutanoyl-CoA <=> Acetoacetyl-CoA. (S)-3-Hydroxybutanoyl-CoA + NADP+ <=> Acetoacetyl-CoA + NADPH + H+ (R01976, EC 1.1.1.157). Catalysed by 3-hydroxybutyryl-CoA dehydrogenase: paaH, RCFBP_21250.
  4-Methylcatechol <=> 3-Methyl-cis,cis-hexadienedioate. 4-Methylcatechol + Oxygen <=> 3-Methyl-cis,cis-hexadienedioate (R05299, EC 1.13.11.1). Catalysed by catechol 1,2-dioxygenase: catA.
  3-Methyl-cis,cis-hexadienedioate <=> 3-Methylmuconolactone (R09229, EC 5.5.1.1). Catalysed by muconate cycloisomerase: catB.
  Oxaloacetate <=> Phosphoenolpyruvate. GTP + Oxaloacetate <=> GDP + Phosphoenolpyruvate + CO2 (R00431, EC 4.1.1.32). Catalysed by phosphoenolpyruvate carboxykinase (GTP): pckG (RCFBP_21430).
  Oxaloacetate <=> Phosphoenolpyruvate. ITP + Oxaloacetate <=> IDP + Phosphoenolpyruvate + CO2 (R00726, EC 4.1.1.32). Catalysed by phosphoenolpyruvate carboxykinase (GTP): pckG.
  L-Glutamate <=> L-Glutamine. 2 L-Glutamate + NADP+ <=> L-Glutamine + 2-Oxoglutarate + NADPH + H+ (R00114, EC 1.4.1.13). Catalysed by glutamate synthase (NADPH) large chain: gltB; glutamate synthase (NADPH) small chain: gltD.
  L-Glutamate <=> 2-Oxoglutarate. L-Glutamate + NAD+ + H2O <=> 2-Oxoglutarate + Ammonia + NADH + H+ (R00243, EC 1.4.1.3). Catalysed by glutamate dehydrogenase (NAD(P)+): gdhA.
  2-Oxoglutarate <=> Succinyl-CoA. 2-Oxoglutarate + CoA + NAD+ <=> Succinyl-CoA + CO2 + NADH + H+ (R08549, EC 1.2.1.105). Catalysed by 2-oxoglutarate dehydrogenase E1 component: sucA (RCFBP_20159); dihydrolipoyl dehydrogenase: pdhL, lpdA.
  4-Aminobutanoate <=> Succinate semialdehyde. 4-Aminobutanoate + 2-Oxoglutarate <=> Succinate semialdehyde + L-Glutamate (R01648, EC 2.6.1.19). Catalysed by 4-aminobutyrate aminotransferase: puuE (RCFBP_21416).
  L-Glutamate <=> L-Glutamyl-tRNA(Glu). tRNA(Glu) + L-Glutamate + ATP <=> L-Glutamyl-tRNA(Glu) + Diphosphate + AMP (R05578, EC 6.1.1.17). Catalysed by glutamyl-tRNA synthetase: gltX (RCFBP_20254).
  L-Glutamyl-tRNA(Glu) <=> (S)-4-Amino-5-oxopentanoate. L-Glutamyl-tRNA(Glu) + NADPH + H+ <=> (S)-4-Amino-5-oxopentanoate + tRNA(Glu) + NADP+ (R04109, EC 1.2.1.70). Catalysed by glutamyl-tRNA reductase: hemA (RCFBP_10556).
  (S)-4-Amino-5-oxopentanoate <=> 5-Aminolevulinate. 5-Aminolevulinate <=> (S)-4-Amino-5-oxopentanoate (R02272, EC 5.4.3.8). Catalysed by glutamate-1-semialdehyde 2,1-aminomutase: hemL (RCFBP_20750).
  5-Aminolevulinate <=> Porphobilinogen. 2 5-Aminolevulinate <=> Porphobilinogen + 2 H2O (R00036, EC 4.2.1.24). Catalysed by porphobilinogen synthase: hemB (RCFBP_10461).
  Porphobilinogen <=> Hydroxymethylbilane. 4 Porphobilinogen + H2O <=> Hydroxymethylbilane + 4 Ammonia (R00084, EC 2.5.1.61). Catalysed by hydroxymethylbilane synthase: hemC (RCFBP_11074).
  Hydroxymethylbilane <=> Uroporphyrinogen III. Hydroxymethylbilane <=> Uroporphyrinogen III + H2O (R03165, EC 4.2.1.75). Catalysed by uroporphyrinogen III methyltransferase / synthase: RCFBP_11075.
